Ubiquinone and other terpenoid-quinone biosynthesis in Staphylococcus aureus M1167
Subsystem of AGORA2 Staphylococcus aureus M1167, a genome-scale metabolic model of Staphylococcus aureus M1167, version 2.01. It holds 24 reactions and 12 genes.

1. Hydroxybenzoate octaprenyltransferase (HBZOPT), EC 2.5.1.39
   4-hydroxybenzoate + all-trans-Octaprenyl diphosphate -> 3-Octaprenyl-4-hydroxybenzoate + Diphosphate  (cytosol)

2. Octaprenyl-hydroxybenzoate decarboxylase (OPHBDC), EC 4.1.1.-
   3-Octaprenyl-4-hydroxybenzoate + H+ -> 2-Octaprenylphenol + CO2  (cytosol)

3. 2-Octaprenylphenol hydroxylase (anaerobic) (OPHHX3)
   2-Octaprenylphenol + 2 ATP + 3 H2O + NAD+ -> 2-Octaprenyl-6-hydroxyphenol + 2 ADP + 3 H+ + NADH + 2 phosphate  (cytosol)

4. 2-octaprenyl-6-hydroxyphenol methylase (OHPHM), EC 2.1.1.222, 2.1.1.64
   2-Octaprenyl-6-hydroxyphenol + S-Adenosyl-L-methionine -> 2-Octaprenyl-6-methoxyphenol + S-Adenosyl-L-homocysteine + H+  (cytosol)

5. 2-octaprenyl-6-methoxyphenol hydroxylase (anaerobic) (OMPHHX3), EC 1.14.13.-
   2-Octaprenyl-6-methoxyphenol + 2 ATP + 3 H2O + NAD+ -> 2-Octaprenyl-6-methoxy-1,4-benzoquinol + 2 ADP + 3 H+ + NADH + 2 phosphate  (cytosol)

6. 2-Octaprenyl-6-methoxy-benzoquinol methylase (OMBZLM), EC 2.1.1.201
   2-Octaprenyl-6-methoxy-1,4-benzoquinol + S-Adenosyl-L-methionine -> 2-Octaprenyl-3-methyl-6-methoxy- 1,4-benzoquinol + S-Adenosyl-L-homocysteine + H+  (cytosol)

7. 2-Octaprenyl-3-methyl-6-methoxy-1,4-benzoquinol hydroxylase (anaerobic) (OMMBLHX3), EC 1.14.13.-
   2-Octaprenyl-3-methyl-6-methoxy- 1,4-benzoquinol + 2 ATP + 3 H2O + NAD+ -> 2-Octaprenyl-3-methyl-5-hydroxy-6-methoxy-1,4-benzoquinol + 2 ADP + 3 H+ + NADH + 2 phosphate  (cytosol)

8. 3-Dimethylubiquinonol 3-methyltransferase (DMQMT), EC 2.1.1.64
   2-Octaprenyl-3-methyl-5-hydroxy-6-methoxy-1,4-benzoquinol + S-Adenosyl-L-methionine -> S-Adenosyl-L-homocysteine + H+ + Ubiquinol-8  (cytosol)

9. S-adenosylmethione,2-demthylmenaquinone methyltransferase (menaquinone 7) (AMMQT72)
   S-Adenosyl-L-homocysteine + Menaquinol 7 + NADP+ -> 2-Demethylmenaquinone 7 + S-Adenosyl-L-methionine + NADPH  (cytosol)

10. 1,4-dihydroxy-2-naphthoate polyprenyltransferase (DHNAOT7), EC 2.5.1.74
   2-Demethylmenaquinone 7 + CO2 + NADH + Diphosphate -> 1,4-Dihydroxy-2-naphthoate + all-trans-Heptaprenyl diphosphate + NAD+  (cytosol)

11. 1,4-dihydroxy-2-naphthoate octaprenyltransferase (DHNAOT)
   1,4-Dihydroxy-2-naphthoate + all-trans-Octaprenyl diphosphate -> 2-Demethylmenaquinone 8 + CO2 + H+ + Diphosphate  (cytosol)
   Genes: 1158471.3.909.peg

12. S-adenosylmethione:2-demthylmenaquinone methyltransferase (menaquinone 8) (AMMQT8r)
   2-Demethylmenaquinone 8 + S-Adenosyl-L-methionine <-> S-Adenosyl-L-homocysteine + H+ + Menaquinone 8  (cytosol)
   Genes: 1158471.3.213.peg or 1158471.3.1340.peg

13. 1,4-dihydroxy-2-naphthoate octaprenyltransferase (DHNAOT4), EC 2.5.1.74
   1,4-Dihydroxy-2-naphthoate + H+ + all-trans-Octaprenyl diphosphate -> 2-Demethylmenaquinol 8 + CO2 + Diphosphate  (cytosol)

14. S-adenosylmethione:2-demthylmenaquinole methyltransferase (menaquinone 8) (AMMQLT8), EC 2.1.1.163
   2-Demethylmenaquinol 8 + S-Adenosyl-L-methionine -> S-Adenosyl-L-homocysteine + H+ + Menaquinol 8  (cytosol)

15. 2 succinyl 6 hydroxy 2 4 cyclohexadiene 1 carboxylate synthase (2S6HCC), EC 4.2.99.20, 2.2.1.9
   2-Oxoglutarate + H+ + Isochorismate <-> 2-Succinyl-6-hydroxy-2,4-cyclohexadiene-1-carboxylate + CO2 + Pyruvate  (cytosol)

16. O-succinylbenzoate-CoA synthase (SUCBZS), EC 4.2.1.-
   2-Succinyl-6-hydroxy-2,4-cyclohexadiene-1-carboxylate -> H2O + o-Succinylbenzoate  (cytosol)
   Genes: 1158471.3.1664.peg

17. o-succinylbenzoate-CoA ligase (SUCBZL), EC 6.2.1.26
   ATP + CoA + o-Succinylbenzoate -> AMP + Diphosphate + O-Succinylbenzoyl-CoA  (cytosol)
   Genes: 1158471.3.1665.peg

18. 1,4-dihydroxy-2-naphthoyl-CoA synthase (DHNAS)
   H+ + O-Succinylbenzoyl-CoA -> 1,4-Dihydroxy-2-naphthoyl-CoA + H2O  (cytosol)
   Genes: U5W_RS08665

19. 1,4-dihydroxy-2-naphthoyl-CoA hydrolase (NCOAH)
   1,4-Dihydroxy-2-naphthoyl-CoA + H2O -> CoA + 1,4-Dihydroxy-2-naphthoate + H+  (cytosol)
   Genes: 1158471.3.813.peg

20. naphthoate synthase (NPHS), EC 4.1.3.36
   O-Succinylbenzoyl-CoA -> CoA + 1,4-Dihydroxy-2-naphthoate  (cytosol)
   Genes: 1158471.3.913.peg

21. 4-hydroxybenzoate:pyruvate ligase, reversible (4HPL)
   4-hydroxybenzoate + Pyruvate <-> chorismate  (cytosol)

22. isochorismate synthase (ICHORS), EC 5.4.99.6
   chorismate <-> Isochorismate  (cytosol)
   Genes: 1158471.3.910.peg

23. 2-succinyl-5-enolpyruvyl-6-hydroxy-3-cyclohexene-1-carboxylic-acid synthase (SEPHCHS), EC 2.2.1.9
   2-Oxoglutarate + H+ + Isochorismate -> 2-Succinyl-5-enolpyruvyl-6-hydroxy-3-cyclohexene-1-carboxylate + CO2  (cytosol)
   Genes: 1158471.3.911.peg

24. 2-succinyl-6-hydroxy-2,4-cyclohexadiene-1-carboxylate synthase (SHCHCS3), EC 4.2.99.20
   2-Succinyl-5-enolpyruvyl-6-hydroxy-3-cyclohexene-1-carboxylate -> 2-Succinyl-6-hydroxy-2,4-cyclohexadiene-1-carboxylate + Pyruvate  (cytosol)
   Genes: 1158471.3.912.peg or 1158471.3.1206.peg